AGORA2 Campylobacter coli 111 3: Vitamin B6 metabolism
Organism: Campylobacter coli 111 3
13 reactions and 13 genes.

- D-Erythrose 4-phosphate + H2O + NAD+ <-> 4-Phospho-D-erythronate + 2 H+ + NADH in the cytosol. Erythrose 4-phosphate dehydrogenase (EC 1.2.1.72), encoded by CCO1_RS06925.
- 4-Phospho-D-erythronate + NAD+ <-> H+ + NADH + 2-Oxo-3-hydroxy-4-phosphobutanoate in the cytosol. Erythronate 4-phosphate (4per) dehydrogenase (EC 1.1.1.290), encoded by 887280.3.1221_4.peg.
- L-glutamate + 2-Oxo-3-hydroxy-4-phosphobutanoate <-> 2-Oxoglutarate + O-Phospho-4-hydroxy-L-threonine in the cytosol. O-Phospho-4-hydroxy-L-threonine:2-oxoglutarate aminotransferase (EC 2.6.1.52), encoded by 887280.3.1262.peg.
- H2O + O-Phospho-4-hydroxy-L-threonine -> 4-Hydroxy-L-threonine + phosphate in the cytosol. 4-Hydroxy-L-threonine synthase (EC 4.2.3.1), encoded by WP_002776726.1 or CCO1_RS07320.
- NAD+ + O-Phospho-4-hydroxy-L-threonine <-> 2-Amino-3-oxo-4-phosphonooxybutyrate + H+ + NADH in the cytosol. NAD-dependent threonine 4-phosphate dehydrogenase (EC 1.1.1.262), encoded by 887280.3.206_6.peg.
- 2-Amino-3-oxo-4-phosphonooxybutyrate + H+ -> 3-Amino-2-oxopropyl phosphate + CO2 in the cytosol. 4-hydroxythreonine-4-phosphate dehydrogenase (EC 1.1.1.262), encoded by CCO1_RS07765 or WP_002780206.1.
- 3-Amino-2-oxopropyl phosphate + 1-deoxy-D-xylulose 5-phosphate -> 2 H2O + H+ + Pyridoxine 5-phosphate + phosphate in the cytosol. pyridoxine 5-phosphate synthase (EC 2.6.99.2), encoded by 887280.3.207.peg.
- NAD+ + Pyridoxine 5-phosphate -> H+ + NADH + Pyridoxal 5-phosphate in the cytosol. pyridoxine 5-phosphate oxidase (anaerboic (EC 1.4.3.5), no gene assigned.
- NAD+ + O-Phospho-4-hydroxy-L-threonine <-> 3-Amino-2-oxopropyl phosphate + CO2 + NADH in the cytosol. 4-(phosphonooxy)threonine:NAD oxidoreductase, encoded by WP_002780206.1 or CCO1_RS07765.
- ATP + Pyridoxamine -> ADP + H+ + Pyridoxamine 5-phosphate in the cytosol. Pyridoxamine Kinase (EC 2.7.1.35), encoded by thrB [WP_002778656.1] or CCO1_RS08015.
- H2O + O2 + Pyridoxamine 5-phosphate -> Hydrogen peroxide + Ammonium + Pyridoxal 5-phosphate in the cytosol. Pyridoxamine 5-Phosphate Oxidase (EC 1.4.3.5), encoded by WP_002782190.1 or WP_002781090.1.
- ATP + Pyridoxal -> ADP + H+ + Pyridoxal 5-phosphate in the cytosol. Pyridoxal Kinase (EC 2.7.1.35), encoded by CCO1_RS08015 or thrB [WP_002778656.1].
- ATP + Pyridoxine -> ADP + H+ + Pyridoxine 5-phosphate in the cytosol. Pyridoxine Kinase (EC 2.7.1.35), encoded by CCO1_RS08015 or thrB [WP_002778656.1].